D-Alanine metabolism in Clostridium butyricum (metagenomic species pangenome msp_0329)
Subsystem of Gut microbiome atlas model msp_0329, a genome-scale metabolic model of Clostridium butyricum (metagenomic species pangenome msp_0329). It holds 4 reactions.
The model file names no subsystems; reactions are grouped by the subsystem or pathway that their identifiers have in BiGG, VMH, KEGG or MetaCyc, so a group may be only a fragment of its pathway.

reaction | equation | compartment | EC | gene rule | PMID
L-Alanine racemase | L-Alanine <-> D-Alanine | cytosol | 5.1.1.1 | - | -
D-Alanine:2-oxoglutarate aminotransferase | 2-Oxoglutarate + D-Alanine <-> Pyruvate + D-Glutamate | cytosol | 2.6.1.21 | - | -
D-AlanineD-Alanine ligase (ADP-forming) | ATP + 2 D-Alanine -> ADP + Phosphate + H+ + Ala-Ala | cytosol | 6.3.2.4 | - | -
D-Alanine:poly(ribitol phosphate) ligase (AMP-forming) | ATP + D-Alanine + (Ribitol phosphate)n <-> PPi + AMP + O-D-Alanyl-poly(ribitol phosphate) | cytosol | 6.1.1.13 | - | -